One subsystem of model_Tgondii_diamond (BioSystemsUM/merlinv4_paper), a genome-scale metabolic model of Toxoplasma gondii ME49: 12 reactions and 4 genes.

1. Dopamine + H2O + Oxygen <=> 3,4-Dihydroxyphenylacetaldehyde + Ammonia + Hydrogen peroxide, EC 1.4.3.4, 1.4.9.2, 1.4.3.21
   H2O + Oxygen + Dopamine <-> Ammonia + 3,4-Dihydroxyphenylacetaldehyde + Hydrogen peroxide  (inside)
   Genes: LSD1 [TGME49_242415]
   KEGG R04300

2. L-Tyrosine + 2-Oxoglutarate <=> 3-(4-Hydroxyphenyl)pyruvate + L-Glutamate, EC 2.6.1.57, 2.6.1.5, 2.6.1.1, 2.6.1.9
   L-Tyrosine + 2-Oxoglutarate <-> L-Glutamate + 3-(4-Hydroxyphenyl)pyruvate  (inside)
   Genes: TGME49_248600 or TGME49_310680
   KEGG R00734

3. L-Noradrenaline + H2O + Oxygen <=> 3,4-Dihydroxymandelaldehyde + Ammonia + Hydrogen peroxide, EC 1.4.3.4
   L-Noradrenaline + H2O + Oxygen <-> Ammonia + 3,4-Dihydroxymandelaldehyde + Hydrogen peroxide  (inside)
   Genes: LSD1 [TGME49_242415]
   KEGG R02532

4. 3,4-Dihydroxyphenylethyleneglycol + NAD+ <=> 3,4-Dihydroxymandelaldehyde + NADH + H+, EC 1.1.1.1
   3,4-Dihydroxyphenylethyleneglycol + NAD+ <-> H+ + 3,4-Dihydroxymandelaldehyde + NADH  (inside)
   Genes: TGME49_311780
   KEGG R04880

5. L-Adrenaline + H2O + Oxygen <=> 3,4-Dihydroxymandelaldehyde + Methylamine + Hydrogen peroxide, EC 1.4.3.4
   H2O + L-Adrenaline + Oxygen <-> Methylamine + 3,4-Dihydroxymandelaldehyde + Hydrogen peroxide  (inside)
   Genes: LSD1 [TGME49_242415]
   KEGG R02919

6. L-Metanephrine + H2O + Oxygen <=> 3-Methoxy-4-hydroxyphenylglycolaldehyde + Hydrogen peroxide + Methylamine, EC 1.4.3.4
   L-Metanephrine + H2O + Oxygen <-> 3-Methoxy-4-hydroxyphenylglycolaldehyde + Methylamine + Hydrogen peroxide  (inside)
   Genes: LSD1 [TGME49_242415]
   KEGG R04894

7. L-Normetanephrine + H2O + Oxygen <=> 3-Methoxy-4-hydroxyphenylglycolaldehyde + Ammonia + Hydrogen peroxide, EC 1.4.3.4
   H2O + Oxygen + L-Normetanephrine <-> 3-Methoxy-4-hydroxyphenylglycolaldehyde + Ammonia + Hydrogen peroxide  (inside)
   Genes: LSD1 [TGME49_242415]
   KEGG R04893

8. L-Dopachrome + 3,4-Dihydroxy-L-phenylalanine <=> 2-Carboxy-2,3-dihydro-5,6-dihydroxyindole + Dopaquinone
   L-Dopachrome + 3,4-Dihydroxy-L-phenylalanine <-> 2-Carboxy-2,3-dihydro-5,6-dihydroxyindole + Dopaquinone  (inside)
   KEGG R03672

9. Dopaquinone <=> 2-Carboxy-2,3-dihydro-5,6-dihydroxyindole
   Dopaquinone <-> 2-Carboxy-2,3-dihydro-5,6-dihydroxyindole  (inside)
   KEGG R02962

10. L-Dopachrome <=> 5,6-Dihydroxyindole + CO2
   L-Dopachrome <-> 5,6-Dihydroxyindole + CO2  (inside)
   KEGG R03674

11. Tyramine + H2O + Oxygen <=> 4-Hydroxyphenylacetaldehyde + Ammonia + Hydrogen peroxide, EC 1.4.3.4, 1.4.9.2, 1.4.3.21
   H2O + Oxygen + Tyramine <-> Ammonia + 4-Hydroxyphenylacetaldehyde + Hydrogen peroxide  (inside)
   Genes: LSD1 [TGME49_242415]
   KEGG R02382

12. 3-Methoxytyramine + H2O + Oxygen <=> 3-Methoxy-4-hydroxyphenylacetaldehyde + Hydrogen peroxide + Ammonia, EC 1.4.3.4
   H2O + Oxygen + 3-Methoxytyramine <-> Ammonia + 3-Methoxy-4-hydroxyphenylacetaldehyde + Hydrogen peroxide  (inside)
   Genes: LSD1 [TGME49_242415]
   KEGG R04890

Genes: LSD1, TGME49_248600, TGME49_310680, TGME49_311780

Subsystem: Tyrosine metabolism